Cardiolipin Biosynthesis CL(i-14:0/i-12:0/i-21:0/i-24:0) (SMP0061933, PW062885)

Organism: Homo sapiens
Category: Disease

Summary
Cardiolipin (CL) is an important component of the inner mitochondrial membrane where it constitutes about 20% of the total lipid composition. It is essential for the optimal function of numerous enzymes that are involved in mitochondrial energy metabolism. (Wikipedia) Cardiolipin biosynthesis occurs mainly in the mitochondria, but there also exists an alternative synthesis route for CDP-diacylglycerol that takes place in the endoplasmic reticulum. This second route may supplement this pathway. All membrane-localized enzymes are coloured dark green in the image. First, dihydroxyacetone phosphate (or glycerone phosphate) from glycolysis is used by the cytosolic enzyme glycerol-3-phosphate dehydrogenase [NAD(+)] to synthesize sn-glycerol 3-phosphate. Second, the mitochondrial outer membrane enzyme glycerol-3-phosphate acyltransferase esterifies an acyl-group to the sn-1 position of sn-glycerol 3-phosphate to form 1-acyl-sn-glycerol 3-phosphate (lysophosphatidic acid or LPA). Third, the enzyme 1-acyl-sn-glycerol-3-phosphate acyltransferase converts LPA into phosphatidic acid (PA or 1,2-diacyl-sn-glycerol 3-phosphate) by esterifying an acyl-group to the sn-2 position of the glycerol backbone. PA is then transferred to the inner mitochondrial membrane to continue cardiolipin synthesis. Fourth, magnesium-dependent phosphatidate cytidylyltransferase catalyzes the conversion of PA into CDP-diacylglycerol. Fifth, CDP-diacylglycerol--glycerol-3-phosphate 3-phosphatidyltransferase synthesizes phosphatidylglycerophosphate (PGP). Sixth, phosphatidylglycerophosphatase and protein-tyrosine phosphatase dephosphorylates PGP to form phosphatidylglycerol (PG). Last, cardiolipin synthase catalyzes the synthesis of cardiolipin by transferring a phosphatidyl group from a second CDP-diacylglycerol to PG. It requires a divalent metal cation cofactor. Newly synthesized cardiolipins undergo remodeling, a process carried out by the enzyme tafazzin. A mutated tafazzin gene disrupts this post-synthetic remodeling and causes Barth syndrome (BTHS), an X-linked human disease (PMID: 16973164). BTHS patients seem to lack acyl specificity and consequently, many potential cardiolipin species can exist (PMID: 16226238).

Reactions and transport
1. NADH + Dihydroxyacetone phosphate + Hydrogen Ion => NAD + Glycerol 3-phosphate; catalyst: Glycerol-3-phosphate dehydrogenase [NAD(+)], cytoplasmic (GPD1)
2. Isotetradecanoyl-CoA + Glycerol 3-phosphate => Coenzyme A + LPA(i-14:0/0:0); catalyst: Glycerol-3-phosphate acyltransferase 1, mitochondrial (GPAM)
3. LPA(i-14:0/0:0) + Isododecanoyl-CoA => Coenzyme A + PA(i-14:0/i-12:0); catalyst: 1-acyl-sn-glycerol-3-phosphate acyltransferase epsilon (AGPAT5)
4. PA(i-14:0/i-12:0) + Cytidine triphosphate => CDP-DG(i-14:0/i-12:0) + Pyrophosphate; catalyst: Phosphatidate cytidylyltransferase 2 (CDS2); EC 2.7.7.41
5. CDP-DG(i-14:0/i-12:0) + Glycerol 3-phosphate => Cytidine monophosphate + PGP(i-14:0/i-12:0); catalyst: CDP-diacylglycerol--glycerol-3-phosphate 3-phosphatidyltransferase, mitochondrial (PGS1); EC 2.7.8.5
6. Water + PGP(i-14:0/i-12:0) => PG(i-14:0/i-12:0) + Phosphate; catalyst: Phosphatidylglycerophosphatase and protein-tyrosine phosphatase 1 (PTPMT1)
7. PG(i-14:0/i-12:0) + CDP-DG(i-21:0/i-24:0) => Cytidine monophosphate + CL(i-14:0/i-12:0/i-21:0/i-24:0); catalyst: Cardiolipin synthase (CRLS1)

Linked pathways
Glycolysis via Dihydroxyacetone phosphate

Proteins
Phosphatidate cytidylyltransferase 2 (CDS2, O95674); Cardiolipin synthase (CRLS1, Q9UJA2); CDP-diacylglycerol--glycerol-3-phosphate 3-phosphatidyltransferase, mitochondrial (PGS1, Q32NB8); Glycerol-3-phosphate acyltransferase 1, mitochondrial (GPAM, Q9HCL2); Glycerol-3-phosphate dehydrogenase [NAD(+)], cytoplasmic (GPD1, P21695); Phosphatidylglycerophosphatase and protein-tyrosine phosphatase 1 (PTPMT1, Q8WUK0); 1-acyl-sn-glycerol-3-phosphate acyltransferase epsilon (AGPAT5, Q9NUQ2)

Metabolites
CDP-DG(i-14:0/i-12:0); CDP-DG(i-21:0/i-24:0); CL(i-14:0/i-12:0/i-21:0/i-24:0); Coenzyme A; Cytidine monophosphate; Cytidine triphosphate; Dihydroxyacetone phosphate; Glycerol 3-phosphate; Hydrogen Ion; Isododecanoyl-CoA; Isotetradecanoyl-CoA; LPA(i-14:0/0:0); NAD; NADH; PA(i-14:0/i-12:0); PG(i-14:0/i-12:0); PGP(i-14:0/i-12:0); Phosphate; Pyrophosphate; Water

References
PMID 16678169, PMID 21173190, PMID 22409430, PMID 18238778, PMID 16460752, PMID 24549054, PMID 7772607, PMID 14702039, PMID 17974005